AGORA 1.03 Enterobacter aerogenes KCTC 2190: Glycerophospholipid metabolism (part 2 of 2)
Organism: Enterobacter aerogenes KCTC 2190
191 reactions and 32 genes.

100. anteisoheptadecanoyl-1-acylglycerol-3-phosphate O-acyltransferase
   1-anteisoheptadecanoyl-sn-glycerol 3-phosphate (14-methyl-hexadecanoyl, anteiso-C17) + fa12coa,Anteiso-C17:0 CoA Anteisoheptadecanoyl-CoA → CoA + 1,2-dianteisoheptadecanoyl-sn-glycerol 3-phosphate (14-methyl-hexadecanoyl, anteiso-C17)  (cytosol)
   Genes: g.55.peg.4112

101. anteisoheptadecanoyl-phosphatidate cytidylyltransferase
   CTP + H+ + 1,2-dianteisoheptadecanoyl-sn-glycerol 3-phosphate (14-methyl-hexadecanoyl, anteiso-C17) → CDP-1,2-dianteisoheptadecanoylglycerol (14-methyl-hexadecanoyl, anteiso-C17) + Diphosphate  (cytosol)
   Genes: g.55.peg.1913

102. anteisoheptadecanoyl-CDPdiacylglycerolsn-glycerol-3-phosphate 3-phosphatidyltransferase
   CDP-1,2-dianteisoheptadecanoylglycerol (14-methyl-hexadecanoyl, anteiso-C17) + Glycerol 3-phosphate → CMP + H+ + Phosphatidylglycerophosphate (14-methyl-hexadecanoyl, anteiso-C17)  (cytosol)
   Genes: g.55.peg.3455

103. anteisoheptadecanoyl-Phosphatidylglycerophosphate phosphohydrolase
   H2O + Phosphatidylglycerophosphate (14-methyl-hexadecanoyl, anteiso-C17) → Phosphatidylglycerol (14-methyl-hexadecanoyl, anteiso-C17) + phosphate  (cytosol)
   Genes: g.55.peg.1590 or g.55.peg.3622

104. anteisoheptadecanoyl-CDPdiacylglycerol-serine O-phosphatidyltransferase
   CDP-1,2-dianteisoheptadecanoylglycerol (14-methyl-hexadecanoyl, anteiso-C17) + L-serine → CMP + H+ + Phosphatidylserine (14-methyl-hexadecanoyl, anteiso-C17)  (cytosol)
   Genes: g.55.peg.1372

105. anteisoheptadecanoyl-phosphatidylserine decarboxylase
   H+ + Phosphatidylserine (14-methyl-hexadecanoyl, anteiso-C17) → CO2 + Phosphatidylethanolamine (14-methyl-hexadecanoyl, anteiso-C17)  (cytosol)
   Genes: g.55.peg.432

106. isotetradecanoyl-glycerol-3-phosphate O-acyltransferase
   Glycerol 3-phosphate + H+ + fa1coa,Iso-C14:0 CoA Isotetradecanoyl-CoA → 1-isotetradecanoyl-sn-glycerol 3-phosphate (12-methyl-tridecanoyl, iso-C14) + CoA  (cytosol)
   Genes: g.55.peg.490 or (g.55.peg.2576 and g.55.peg.4617)

107. isotetradecanoyl-1-acylglycerol-3-phosphate O-acyltransferase
   1-isotetradecanoyl-sn-glycerol 3-phosphate (12-methyl-tridecanoyl, iso-C14) + fa1coa,Iso-C14:0 CoA Isotetradecanoyl-CoA → CoA + H+ + 1,2-diisotetradecanoyl-sn-glycerol 3-phosphate (12-methyl-tridecanoyl, iso-C14)  (cytosol)
   Genes: g.55.peg.4112

108. isotetradecanoyl-phosphatidate cytidylyltransferase
   CTP + H+ + 1,2-diisotetradecanoyl-sn-glycerol 3-phosphate (12-methyl-tridecanoyl, iso-C14) → CDP-1,2-diisotetradecanoylglycerol (12-methyl-tridecanoyl, iso-C14) + Diphosphate  (cytosol)
   Genes: g.55.peg.1913

109. isotetradecanoyl-CDPdiacylglycerolsn-glycerol-3-phosphate 3-phosphatidyltransferase
   CDP-1,2-diisotetradecanoylglycerol (12-methyl-tridecanoyl, iso-C14) + Glycerol 3-phosphate → CMP + H+ + Phosphatidylglycerophosphate (12-methyltridecanoyl, iso-C14)  (cytosol)
   Genes: g.55.peg.3455

110. isotetradecanoyl-Phosphatidylglycerophosphate phosphohydrolase
   H2O + Phosphatidylglycerophosphate (12-methyltridecanoyl, iso-C14) → Phosphatidylglycerol (12-methyltridecanoyl, iso-C14) + phosphate  (cytosol)
   Genes: g.55.peg.1590 or g.55.peg.3622

111. isotetradecanoyl-CDPdiacylglycerol-serine O-phosphatidyltransferase
   CDP-1,2-diisotetradecanoylglycerol (12-methyl-tridecanoyl, iso-C14) + L-serine → CMP + H+ + Phosphatidylserine (12-methyl-tridecanoyl, iso-C14)  (cytosol)
   Genes: g.55.peg.1372

112. isotetradecanoyl-phosphatidylserine decarboxylase
   H+ + Phosphatidylserine (12-methyl-tridecanoyl, iso-C14) → CO2 + Phosphatidylethanolamine (12-methyl-tridecanoyl, iso-C14)  (cytosol)
   Genes: g.55.peg.432

113. isopentadecanoyl-glycerol-3-phosphate O-acyltransferase
   Glycerol 3-phosphate + H+ + fa3coa,Iso-C15:0 CoA Isopentadecanoyl-CoA → 1-isopentadecanoyl-sn-glycerol 3-phosphate (13-methyl-tetradecanoyl, iso-C15) + CoA  (cytosol)
   Genes: g.55.peg.490 or (g.55.peg.2576 and g.55.peg.4617)

114. isopentadecanoyl-1-acylglycerol-3-phosphate O-acyltransferase
   1-isopentadecanoyl-sn-glycerol 3-phosphate (13-methyl-tetradecanoyl, iso-C15) + fa3coa,Iso-C15:0 CoA Isopentadecanoyl-CoA → CoA + H+ + 1,2-diisopentadecanoyl-sn-glycerol 3-phosphate (13-methyl-tetradecanoyl, iso-C15)  (cytosol)
   Genes: g.55.peg.4112

115. isopentadecanoyl-phosphatidate cytidylyltransferase
   CTP + H+ + 1,2-diisopentadecanoyl-sn-glycerol 3-phosphate (13-methyl-tetradecanoyl, iso-C15) → CDP-1,2-diisopentadecanoylglycerol (13-methyl-tetradecanoyl, iso-C15) + Diphosphate  (cytosol)
   Genes: g.55.peg.1913

116. isopentadecanoyl-CDPdiacylglycerolsn-glycerol-3-phosphate 3-phosphatidyltransferase
   CDP-1,2-diisopentadecanoylglycerol (13-methyl-tetradecanoyl, iso-C15) + Glycerol 3-phosphate → CMP + H+ + Phosphatidylglycerophosphate (13-methyltetradecanoyl, iso-C15)  (cytosol)
   Genes: g.55.peg.3455

117. isopentadecanoyl-Phosphatidylglycerophosphate phosphohydrolase
   H2O + Phosphatidylglycerophosphate (13-methyltetradecanoyl, iso-C15) → Phosphatidylglycerol (13-methyltetradecanoyl, iso-C15) + phosphate  (cytosol)
   Genes: g.55.peg.1590 or g.55.peg.3622

118. isopentadecanoyl-CDPdiacylglycerol-serine O-phosphatidyltransferase
   CDP-1,2-diisopentadecanoylglycerol (13-methyl-tetradecanoyl, iso-C15) + L-serine → CMP + H+ + Phosphatidylserine (13-methyl-tetradecanoyl, iso-C15)  (cytosol)
   Genes: g.55.peg.1372

119. isopentadecanoyl-phosphatidylserine decarboxylase
   H+ + Phosphatidylserine (13-methyl-tetradecanoyl, iso-C15) → CO2 + Phosphatidylethanolamine (13-methyl-tetradecanoyl, iso-C15)  (cytosol)
   Genes: g.55.peg.432

120. isohexadecanoyl-glycerol-3-phosphate O-acyltransferase
   Glycerol 3-phosphate + H+ + fa6coa,Iso-C16:0 CoA Isohexadecanoyl-CoA → 1-isohexadecanoyl-sn-glycerol 3-phosphate (14-methyl-pentadecanoyl, iso-C16) + CoA  (cytosol)
   Genes: g.55.peg.490 or (g.55.peg.2576 and g.55.peg.4617)

121. isohexadecanoyl-1-acylglycerol-3-phosphate O-acyltransferase
   1-isohexadecanoyl-sn-glycerol 3-phosphate (14-methyl-pentadecanoyl, iso-C16) + fa6coa,Iso-C16:0 CoA Isohexadecanoyl-CoA → CoA + H+ + 1,2-diisohexadecanoyl-sn-glycerol 3-phosphate (14-methyl-pentadecanoyl, iso-C16)  (cytosol)
   Genes: g.55.peg.4112

122. isohexadecanoyl-phosphatidate cytidylyltransferase
   CTP + H+ + 1,2-diisohexadecanoyl-sn-glycerol 3-phosphate (14-methyl-pentadecanoyl, iso-C16) → CDP-1,2-diisohexadecanoylglycerol (14-methyl-pentadecanoyl, iso-C16) + Diphosphate  (cytosol)
   Genes: g.55.peg.1913

123. isohexadecanoyl-CDPdiacylglycerolsn-glycerol-3-phosphate 3-phosphatidyltransferase
   CDP-1,2-diisohexadecanoylglycerol (14-methyl-pentadecanoyl, iso-C16) + Glycerol 3-phosphate → CMP + H+ + Phosphatidylglycerophosphate (14-methylpentadecanoyl, iso-C16)  (cytosol)
   Genes: g.55.peg.3455

124. isohexadecanoyl-Phosphatidylglycerophosphate phosphohydrolase
   H2O + Phosphatidylglycerophosphate (14-methylpentadecanoyl, iso-C16) → Phosphatidylglycerol (14-methylpentadecanoyl, iso-C16) + phosphate  (cytosol)
   Genes: g.55.peg.1590 or g.55.peg.3622

125. isohexadecanoyl-CDPdiacylglycerol-serine O-phosphatidyltransferase
   CDP-1,2-diisohexadecanoylglycerol (14-methyl-pentadecanoyl, iso-C16) + L-serine → CMP + H+ + Phosphatidylserine (14-methyl-pentadecanoyl, iso-C16)  (cytosol)
   Genes: g.55.peg.1372

126. isohexadecanoyl-phosphatidylserine decarboxylase
   H+ + Phosphatidylserine (14-methyl-pentadecanoyl, iso-C16) → CO2 + Phosphatidylethanolamine (14-methyl-pentadecanoyl, iso-C16)  (cytosol)
   Genes: g.55.peg.432

127. isoheptadecanoyl-glycerol-3-phosphate O-acyltransferase
   Glycerol 3-phosphate + fa11coa, Iso-C17:0 CoA Isoheptadecanoyl-CoA → 1-isoheptadecanoyl-sn-glycerol 3-phosphate (15-methyl-hexadecanoyl, iso-C17) + CoA  (cytosol)
   Genes: g.55.peg.490 or (g.55.peg.2576 and g.55.peg.4617)

128. isoheptadecanoyl-1-acylglycerol-3-phosphate O-acyltransferase
   1-isoheptadecanoyl-sn-glycerol 3-phosphate (15-methyl-hexadecanoyl, iso-C17) + fa11coa, Iso-C17:0 CoA Isoheptadecanoyl-CoA → CoA + 1,2-diisoheptadecanoyl-sn-glycerol 3-phosphate (15-methyl-hexadecanoyl, iso-C17)  (cytosol)
   Genes: g.55.peg.4112

129. isoheptadecanoyl-phosphatidate cytidylyltransferase
   CTP + H+ + 1,2-diisoheptadecanoyl-sn-glycerol 3-phosphate (15-methyl-hexadecanoyl, iso-C17) → CDP-1,2-diisoheptadecanoylglycerol (15-methyl-hexadecanoyl, iso-C17) + Diphosphate  (cytosol)
   Genes: g.55.peg.1913

130. isoheptadecanoyl-CDPdiacylglycerolsn-glycerol-3-phosphate 3-phosphatidyltransferase
   CDP-1,2-diisoheptadecanoylglycerol (15-methyl-hexadecanoyl, iso-C17) + Glycerol 3-phosphate → CMP + H+ + Phosphatidylglycerophosphate (15-methyl-hexadecanoyl, iso-C17)  (cytosol)
   Genes: g.55.peg.3455

131. isoheptadecanoyl-Phosphatidylglycerophosphate phosphohydrolase
   H2O + Phosphatidylglycerophosphate (15-methyl-hexadecanoyl, iso-C17) → Phosphatidylglycerol (15-methyl-hexadecanoyl, iso-C17) + phosphate  (cytosol)
   Genes: g.55.peg.1590 or g.55.peg.3622

132. isoheptadecanoyl-CDPdiacylglycerol-serine O-phosphatidyltransferase
   CDP-1,2-diisoheptadecanoylglycerol (15-methyl-hexadecanoyl, iso-C17) + L-serine → CMP + H+ + Phosphatidylserine (15-methyl-hexadecanoyl, iso-C17)  (cytosol)
   Genes: g.55.peg.1372

133. isoheptadecanoyl-phosphatidylserine decarboxylase
   H+ + Phosphatidylserine (15-methyl-hexadecanoyl, iso-C17) → CO2 + Phosphatidylethanolamine (15-methyl-hexadecanoyl, iso-C17)  (cytosol)
   Genes: g.55.peg.432

134. glycerol-3-phosphate dehydrogenase (ubiquinone-8)
   Glycerol 3-phosphate + Ubiquinone-8 → Dihydroxyacetone phosphate + Ubiquinol-8  (cytosol)
   Genes: g.55.peg.319 or (g.55.peg.4666 and g.55.peg.4792)

135. glycerol-3-phosphate dehydrogenase (menaquinone-8)
   Glycerol 3-phosphate + Menaquinone 8 → Dihydroxyacetone phosphate + Menaquinol 8  (cytosol)
   Genes: g.55.peg.319 or (g.55.peg.4666 and g.55.peg.4792)

136. glycerol-3-phosphate dehydrogenase (demethylmenaquinone-8), EC 1.1.99.5
   2-Demethylmenaquinone 8 + Glycerol 3-phosphate → 2-Demethylmenaquinol 8 + Dihydroxyacetone phosphate  (cytosol)
   Genes: g.55.peg.319 or (g.55.peg.4792 and g.55.peg.4666)

137. glycerol 3 phosphate dehydrogenase FAD irreversible
   FAD + Glycerol 3-phosphate → Dihydroxyacetone phosphate + FADH2  (cytosol)
   Genes: g.55.peg.4792 or g.55.peg.319 or g.55.peg.4666

138. Phosphatidylserine syntase (n-C14:0)
   CDP-1,2-ditetradecanoylglycerol + L-serine → CMP + H+ + phosphatidylserine (ditetradecanoyl, n-C14:0)  (cytosol)
   Genes: g.55.peg.1372

139. Phosphatidylserine decarboxylase (n-C14:0)
   H+ + phosphatidylserine (ditetradecanoyl, n-C14:0) → CO2 + phosphatidylethanolamine (ditetradecanoyl, n-C14:0)  (cytosol)
   Genes: g.55.peg.432

140. diacylglycerol kinase (n-C12:0)
   1,2-Diacyl-sn-glycerol (didodecanoyl, n-C12:0) + ATP → ADP + H+ + 1,2-didodecanoyl-sn-glycerol 3-phosphate  (cytosol)
   Genes: g.55.peg.110

141. diacylglycerol kinase (n-C14:0)
   1,2-Diacyl-sn-glycerol (ditetradecanoyl, n-C14:0) + ATP → ADP + H+ + 1,2-ditetradecanoyl-sn-glycerol 3-phosphate  (cytosol)
   Genes: g.55.peg.110

142. diacylglycerol kinase (n-C14:1)
   1,2-Diacyl-sn-glycerol (ditetradec-7-enoyl, n-C14:1) + ATP → ADP + H+ + 1,2-ditetradec-7-enoyl-sn-glycerol 3-phosphate  (cytosol)
   Genes: g.55.peg.110

143. diacylglycerol kinase (n-C16:0), EC 2.7.1.107
   1,2-Diacyl-sn-glycerol (dihexadecanoyl, n-C16:0) + ATP → ADP + H+ + 1,2-dihexadecanoyl-sn-glycerol 3-phosphate  (cytosol)
   Genes: g.55.peg.110

144. diacylglycerol kinase (n-C16:1)
   1,2-Diacyl-sn-glycerol (dihexadec-9-enoyl, n-C16:1) + ATP → ADP + H+ + 1,2-dihexadec-9-enoyl-sn-glycerol 3-phosphate  (cytosol)
   Genes: g.55.peg.110

145. diacylglycerol kinase (n-C18:0)
   1,2-Diacyl-sn-glycerol (dioctadecanoyl, n-C18:0) + ATP → ADP + H+ + 1,2-dioctadecanoyl-sn-glycerol 3-phosphate  (cytosol)
   Genes: g.55.peg.110

146. diacylglycerol kinase (n-C18:1)
   1,2-Diacyl-sn-glycerol (dioctadec-11-enoyl, n-C18:1) + ATP → ADP + H+ + 1,2-dioctadec-11-enoyl-sn-glycerol 3-phosphate  (cytosol)
   Genes: g.55.peg.110

147. Glycerophosphodiester Phosphodiesterase (Glycerophosphocholine), EC 3.1.4.2, 3.1.4.46
   sn-Glycero-3-phosphocholine + H2O → Choline + Glycerol 3-phosphate + H+  (cytosol)
   Genes: (g.55.peg.971 or g.55.peg.1175) or g.55.peg.4229

148. anteisoheptadecanoyl-Diacylglycerol kinase
   1,2-Dianteisoheptadecanoyl-sn-glycerol + ATP → ADP + H+ + 1,2-dianteisoheptadecanoyl-sn-glycerol 3-phosphate (14-methyl-hexadecanoyl, anteiso-C17)  (cytosol)
   Genes: g.55.peg.110

149. anteisopentadecanoyl-Diacylglycerol kinase
   1,2-Dianteisopentadecanoyl-sn-glycerol + ATP → ADP + H+ + 1,2-dianteisopentadecanoyl-sn-glycerol 3-phosphate (12-methyl-tetradecanoyl, anteiso-C15)  (cytosol)
   Genes: g.55.peg.110

150. isoheptadecanoyl-Diacylglycerol kinase
   1,2-Diisoheptadecanoyl-sn-glycerol + ATP → ADP + H+ + 1,2-diisoheptadecanoyl-sn-glycerol 3-phosphate (15-methyl-hexadecanoyl, iso-C17)  (cytosol)
   Genes: g.55.peg.110

151. isohexadecanoyl-Diacylglycerol kinase
   1,2-Diisohexadecanoyl-sn-glycerol + ATP → ADP + H+ + 1,2-diisohexadecanoyl-sn-glycerol 3-phosphate (14-methyl-pentadecanoyl, iso-C16)  (cytosol)
   Genes: g.55.peg.110

152. isopentadecanoyl-Diacylglycerol kinase
   1,2-Diisopentadecanoyl-sn-glycerol + ATP → ADP + H+ + 1,2-diisopentadecanoyl-sn-glycerol 3-phosphate (13-methyl-tetradecanoyl, iso-C15)  (cytosol)
   Genes: g.55.peg.110

153. isotetradecanoyl-Diacylglycerol kinase
   1,2-Diisotetradecanoyl-sn-glycerol + ATP → ADP + H+ + 1,2-diisotetradecanoyl-sn-glycerol 3-phosphate (12-methyl-tridecanoyl, iso-C14)  (cytosol)
   Genes: g.55.peg.110

154. Lysophospholipase L1 (2-acylglycerophosphoethanolamine, n-C12:0)
   1-Acyl-sn-glycero-3-phosphoethanolamine (n-C12:0) + H2O → laurate + sn-Glycero-3-phosphoethanolamine + H+  (cytosol)
   Genes: g.55.peg.431

155. Glycerophosphodiester phosphodiesterase (Glycerophosphoethanolamine), EC 3.1.4.2, 3.1.4.46
   sn-Glycero-3-phosphoethanolamine + H2O → Ethanolamine + Glycerol 3-phosphate + H+  (cytosol)
   Genes: (g.55.peg.971 or g.55.peg.1175) or g.55.peg.4229

156. Lysophospholipase L1 (2-acylglycerophosphoethanolamine, n-C14:0)
   1-Acyl-sn-glycero-3-phosphoethanolamine (n-C14:0) + H2O → sn-Glycero-3-phosphoethanolamine + H+ + tetradecanoate (n-C14:0)  (cytosol)
   Genes: g.55.peg.431

157. Lysophospholipase L1 (2-acylglycerophosphoethanolamine, n-C14:1)
   1-Acyl-sn-glycero-3-phosphoethanolamine (n-C14:1) + H2O → sn-Glycero-3-phosphoethanolamine + H+ + tetradecenoate (n-C14:1)  (cytosol)
   Genes: g.55.peg.431

158. Lysophospholipase L1 (2-acylglycerophosphoethanolamine, n-C16:0)
   1-Acyl-sn-glycero-3-phosphoethanolamine (n-C16:0) + H2O → sn-Glycero-3-phosphoethanolamine + H+ + Hexadecanoate (n-C16:0)  (cytosol)
   Genes: g.55.peg.431

159. Lysophospholipase L1 (2-acylglycerophosphoethanolamine, n-C16:1)
   1-Acyl-sn-glycero-3-phosphoethanolamine (n-C16:1) + H2O → sn-Glycero-3-phosphoethanolamine + H+ + Hexadecenoate (n-C16:1)  (cytosol)
   Genes: g.55.peg.431

160. Lysophospholipase L1 (2-acylglycerophosphoethanolamine, n-C18:0)
   1-Acyl-sn-glycero-3-phosphoethanolamine (n-C18:0) + H2O → sn-Glycero-3-phosphoethanolamine + H+ + octadecanoate (n-C18:0)  (cytosol)
   Genes: g.55.peg.431

161. Lysophospholipase L1 (2-acylglycerophosphoethanolamine, n-C18:1)
   1-Acyl-sn-glycero-3-phosphoethanolamine (n-C18:1) + H2O → sn-Glycero-3-phosphoethanolamine + H+ + octadecenoate (n-C18:1)  (cytosol)
   Genes: g.55.peg.431

162. Lysophospholipase L1 (2-acylglycerophosphoglycerol, n-C12:0)
   1-Acyl-sn-glycero-3-phosphoglycerol (n-C12:0) + H2O → laurate + Glycerophosphoglycerol + H+  (cytosol)
   Genes: g.55.peg.431

163. Glycerophosphodiester phosphodiesterase (Glycerophosphoglycerol), EC 3.1.4.46
   Glycerophosphoglycerol + H2O → Glycerol 3-phosphate + Glycerol + H+  (cytosol)
   Genes: (g.55.peg.1175 or g.55.peg.971) or g.55.peg.4229

164. Lysophospholipase L1 (2-acylglycerophosphoglycerol, n-C14:0)
   1-Acyl-sn-glycero-3-phosphoglycerol (n-C14:0) + H2O → Glycerophosphoglycerol + H+ + tetradecanoate (n-C14:0)  (cytosol)
   Genes: g.55.peg.431

165. Lysophospholipase L1 (2-acylglycerophosphoglycerol, n-C14:1)
   1-Acyl-sn-glycero-3-phosphoglycerol (n-C14:1) + H2O → Glycerophosphoglycerol + H+ + tetradecenoate (n-C14:1)  (cytosol)
   Genes: g.55.peg.431

166. Lysophospholipase L1 (2-acylglycerophosphoglycerol, n-C16:0)
   1-Acyl-sn-glycero-3-phosphoglycerol (n-C16:0) + H2O → Glycerophosphoglycerol + H+ + Hexadecanoate (n-C16:0)  (cytosol)
   Genes: g.55.peg.431

167. Lysophospholipase L1 (2-acylglycerophosphoglycerol, n-C16:1)
   1-Acyl-sn-glycero-3-phosphoglycerol (n-C16:1) + H2O → Glycerophosphoglycerol + H+ + Hexadecenoate (n-C16:1)  (cytosol)
   Genes: g.55.peg.431

168. Lysophospholipase L1 (2-acylglycerophosphoglycerol, n-C18:0)
   1-Acyl-sn-glycero-3-phosphoglycerol (n-C18:0) + H2O → Glycerophosphoglycerol + H+ + octadecanoate (n-C18:0)  (cytosol)
   Genes: g.55.peg.431

169. Lysophospholipase L1 (2-acylglycerophosphoglycerol, n-C18:1)
   1-Acyl-sn-glycero-3-phosphoglycerol (n-C18:1) + H2O → Glycerophosphoglycerol + H+ + octadecenoate (n-C18:1)  (cytosol)
   Genes: g.55.peg.431

170. Lysophospholipase L2 (2-acylglycerophosphotidate, n-C12:0), EC 3.1.1.5
   2-dodecanoyl-sn-glycerol 3-phosphate + H2O → laurate + Glycerol 3-phosphate + 2 H+  (cytosol)
   Genes: g.55.peg.431

171. Lysophospholipase L2 (2-acylglycerophosphotidate, n-C14:0), EC 3.1.1.5
   2-tetradecanoyl-sn-glycerol 3-phosphate + H2O → Glycerol 3-phosphate + 2 H+ + tetradecanoate (n-C14:0)  (cytosol)
   Genes: g.55.peg.431

172. Lysophospholipase L2 (2-acylglycerophosphotidate, n-C14:1), EC 3.1.1.5
   2-tetradec-7-enoyl-sn-glycerol 3-phosphate + H2O → Glycerol 3-phosphate + 2 H+ + tetradecenoate (n-C14:1)  (cytosol)
   Genes: g.55.peg.431

173. Lysophospholipase L2 (2-acylglycerophosphotidate, n-C16:0), EC 3.1.1.5
   2-hexadecanoyl-sn-glycerol 3-phosphate + H2O → Glycerol 3-phosphate + 2 H+ + Hexadecanoate (n-C16:0)  (cytosol)
   Genes: g.55.peg.431

174. Lysophospholipase L2 (2-acylglycerophosphotidate, n-C16:1)
   2-hexadec-9-enoyl-sn-glycerol 3-phosphate + H2O → Glycerol 3-phosphate + 2 H+ + Hexadecenoate (n-C16:1)  (cytosol)
   Genes: g.55.peg.431

175. Lysophospholipase L2 (2-acylglycerophosphotidate, n-C18:0), EC 3.1.1.5
   2-octadecanoyl-sn-glycerol 3-phosphate + H2O → Glycerol 3-phosphate + 2 H+ + octadecanoate (n-C18:0)  (cytosol)
   Genes: g.55.peg.431

176. Lysophospholipase L2 (2-acylglycerophosphotidate, n-C18:1)
   2-octadec-11-enoyl-sn-glycerol 3-phosphate + H2O → Glycerol 3-phosphate + 2 H+ + octadecenoate (n-C18:1)  (cytosol)
   Genes: g.55.peg.431

177. Lysophospholipase L2 (2-acylglycerophosphoethanolamine, n-C12:0)
   2-Acyl-sn-glycero-3-phosphoethanolamine (n-C12:0) + H2O → laurate + sn-Glycero-3-phosphoethanolamine + H+  (cytosol)
   Genes: g.55.peg.431

178. Lysophospholipase L2 (2-acylglycerophosphoethanolamine, n-C14:0)
   2-Acyl-sn-glycero-3-phosphoethanolamine (n-C14:0) + H2O → sn-Glycero-3-phosphoethanolamine + H+ + tetradecanoate (n-C14:0)  (cytosol)
   Genes: g.55.peg.431

179. Lysophospholipase L2 (2-acylglycerophosphoethanolamine, n-C14:1)
   2-Acyl-sn-glycero-3-phosphoethanolamine (n-C14:1) + H2O → sn-Glycero-3-phosphoethanolamine + H+ + tetradecenoate (n-C14:1)  (cytosol)
   Genes: g.55.peg.431

180. Lysophospholipase L2 (2-acylglycerophosphoethanolamine, n-C16:0), EC 3.1.1.5
   2-Acyl-sn-glycero-3-phosphoethanolamine (n-C16:0) + H2O → sn-Glycero-3-phosphoethanolamine + H+ + Hexadecanoate (n-C16:0)  (cytosol)
   Genes: g.55.peg.431

181. Lysophospholipase L2 (2-acylglycerophosphoethanolamine, n-C16:1)
   2-Acyl-sn-glycero-3-phosphoethanolamine (n-C16:1) + H2O → sn-Glycero-3-phosphoethanolamine + H+ + Hexadecenoate (n-C16:1)  (cytosol)
   Genes: g.55.peg.431

182. Lysophospholipase L2 (2-acylglycerophosphoethanolamine, n-C18:0), EC 3.1.1.5
   2-Acyl-sn-glycero-3-phosphoethanolamine (n-C18:0) + H2O → sn-Glycero-3-phosphoethanolamine + H+ + octadecanoate (n-C18:0)  (cytosol)
   Genes: g.55.peg.431

183. Lysophospholipase L2 (2-acylglycerophosphoethanolamine, n-C18:1)
   2-Acyl-sn-glycero-3-phosphoethanolamine (n-C18:1) + H2O → sn-Glycero-3-phosphoethanolamine + H+ + octadecenoate (n-C18:1)  (cytosol)
   Genes: g.55.peg.431

184. Lysophospholipase L2 (2-acylglycerophosphoglycerol, n-C12:0)
   2-Acyl-sn-glycero-3-phosphoglycerol (n-C12:0) + H2O → laurate + Glycerophosphoglycerol + H+  (cytosol)
   Genes: g.55.peg.431

185. Lysophospholipase L2 (2-acylglycerophosphoglycerol, n-C14:0)
   2-Acyl-sn-glycero-3-phosphoglycerol (n-C14:0) + H2O → Glycerophosphoglycerol + H+ + tetradecanoate (n-C14:0)  (cytosol)
   Genes: g.55.peg.431

186. Lysophospholipase L2 (2-acylglycerophosphoglycerol, n-C14:1)
   2-Acyl-sn-glycero-3-phosphoglycerol (n-C14:1) + H2O → Glycerophosphoglycerol + H+ + tetradecenoate (n-C14:1)  (cytosol)
   Genes: g.55.peg.431

187. Lysophospholipase L2 (2-acylglycerophosphoglycerol, n-C16:0)
   2-Acyl-sn-glycero-3-phosphoglycerol (n-C16:0) + H2O → Glycerophosphoglycerol + H+ + Hexadecanoate (n-C16:0)  (cytosol)
   Genes: g.55.peg.431

188. Lysophospholipase L2 (2-acylglycerophosphoglycerol, n-C16:1)
   2-Acyl-sn-glycero-3-phosphoglycerol (n-C16:1) + H2O → Glycerophosphoglycerol + H+ + Hexadecenoate (n-C16:1)  (cytosol)
   Genes: g.55.peg.431

189. Lysophospholipase L2 (2-acylglycerophosphoglycerol, n-C18:0)
   2-Acyl-sn-glycero-3-phosphoglycerol (n-C18:0) + H2O → Glycerophosphoglycerol + H+ + octadecanoate (n-C18:0)  (cytosol)
   Genes: g.55.peg.431

190. Lysophospholipase L2 (2-acylglycerophosphoglycerol, n-C18:1)
   2-Acyl-sn-glycero-3-phosphoglycerol (n-C18:1) + H2O → Glycerophosphoglycerol + H+ + octadecenoate (n-C18:1)  (cytosol)
   Genes: g.55.peg.431

191. Phosphoethanolamine Cytidyltransferase, EC 2.7.7.14
   CTP + O-phosphonatoethanaminium(1-) + H+ → CDP-ethanolamine(1-) + Diphosphate  (cytosol)
   Genes: g.55.peg.1034